SRR9222338.asm1 (Gibbons-Lab/2021_microbiome_course_data): Lysine degradation
Organism: an organism or community that the file does not name
3 reactions and 3 genes.
The model file names no subsystems; reactions are grouped by the subsystem or pathway that their identifiers have in BiGG, VMH, KEGG or MetaCyc, so a group may be only a fragment of its pathway.

1. ALDH_1
   H2O + (S)-Methylmalonate semialdehyde + Nicotinamide adenine dinucleotide ⇌ 2 H+ + Methylmalonate + Nicotinamide adenine dinucleotide - reduced  (cytosol)

2. BUTCT2
   Acetoacetate + Butanoyl-CoA → Acetoacetyl-CoA + Butyrate (n-C4:0)  (cytosol)
   Genes: k79_3465_100 and k79_3465_109

3. GCDH
   Glutaryl-CoA mitochondria ⇌ Crotonoyl-CoA + CO2 + H+  (cytosol)
   Genes: k79_2324_3

Genes: k79_3465_100, k79_3465_109, k79_2324_3